Inositol phosphate metabolism in Microbacterium testaceum StLB037
Subsystem of KBase model GCF_000202635.1, a genome-scale metabolic model of Microbacterium testaceum StLB037. It holds 3 reactions and 4 genes.
The model file names no subsystems; reactions are grouped by the subsystem or pathway that their identifiers have in BiGG, VMH, KEGG or MetaCyc, so a group may be only a fragment of its pathway.

1. 1D-myo-Inositol 1-phosphate phosphohydrolase, EC 3.1.3.25
   H2O + Inositol 1-phosphate => Phosphate + L-Inositol  (cytosol)
   Genes: MTES_RS11745 and MTES_RS14245

2. 1D-myo-Inositol 4-phosphate phosphohydrolase, EC 3.1.3.25
   H2O + Inositol 4-phosphate => Phosphate + L-Inositol  (cytosol)
   Genes: MTES_RS11745 and MTES_RS14245

3. 2,4,6/3,5-Pentahydroxycyclohexanone hydro-lyase, EC 4.2.1.44
   2-Inosose => H2O + DKDI  (cytosol)
   Genes: MTES_RS08460 and MTES_RS08455